# Glutathione metabolism - Yersinia pseudotuberculosis YPIII (serotype O:3)
KEGG pathway ypy00480
Organism: Yersinia pseudotuberculosis YPIII (serotype O:3) (Prokaryotes > Bacteria > Enterobacteria > Yersinia)
The steps and any description are KEGG's general ones. This genome's genes are matched to them by orthology.
Class: Metabolism > Metabolism of other amino acids

Glutathione biosynthesis, glutamate => glutathione (module M00118, complete in this genome):
Step 1: L-Glutamate => gamma-L-Glutamyl-L-cysteine. ATP + L-Glutamate + L-Cysteine <=> ADP + Orthophosphate + gamma-L-Glutamyl-L-cysteine (R00894, EC 6.3.2.2). Catalysed by glutamate---cysteine ligase: YPK_3369.
Step 2: gamma-L-Glutamyl-L-cysteine => Glutathione. ATP + gamma-L-Glutamyl-L-cysteine + Glycine <=> ADP + Orthophosphate + Glutathione (R00497, EC 6.3.2.3). Catalysed by glutathione synthase: YPK_0838.

Further reactions:
  5-Oxoproline => L-Glutamate. ATP + 5-Oxoproline + 2 H2O <=> ADP + Orthophosphate + L-Glutamate (R00251, EC 3.5.2.9). Catalysed by 5-oxoprolinase (ATP-hydrolysing) subunit A: YPK_1169; 5-oxoprolinase (ATP-hydrolysing) subunit B: YPK_1167; 5-oxoprolinase (ATP-hydrolysing) subunit C: YPK_1168.
  NADPH + Glutathione disulfide => NADP+ + Glutathione. 2 Glutathione + NADP+ <=> Glutathione disulfide + NADPH + H+ (R00115, EC 1.8.1.7). Catalysed by glutathione reductase (NADPH): YPK_0114.
  Glutathione => Glutathione disulfide. Hydrogen peroxide + 2 Glutathione <=> Glutathione disulfide + 2 H2O (R00274, EC 1.11.1.9). Catalysed by glutathione peroxidase: YPK_1829.
  Glutathione => Cys-Gly + L-Glutamate. Glutathione + H2O <=> Cys-Gly + L-Glutamate (R00494, EC 3.4.19.13). Catalysed by gamma-glutamyltranspeptidase / glutathione hydrolase: YPK_3269.
  Cys-Gly => Glycine + L-Cysteine. Cys-Gly + H2O <=> L-Cysteine + Glycine (R00899, EC 3.4.11.1, 3.4.11.2, 3.4.11.23, 3.4.13.-). Catalysed by leucyl aminopeptidase: YPK_3679; aminopeptidase N: YPK_2645; dipeptidase D: YPK_3295; PepB aminopeptidase: YPK_1284.
  Glutathione + L-Amino acid => (5-L-Glutamyl)-L-amino acid + Cys-Gly. Glutathione + L-Amino acid <=> Cys-Gly + (5-L-Glutamyl)-L-amino acid (R01262, EC 2.3.2.2). Catalysed by gamma-glutamyltranspeptidase / glutathione hydrolase: YPK_3269.
  RX + Glutathione => R-S-Glutathione. RX + Glutathione <=> Halide + R-S-Glutathione (R03522, EC 2.5.1.18). Catalysed by glutathione S-transferase: YPK_1883, YPK_2747.
  R-S-Glutathione => R-S-Cysteinylglycine + L-Glutamate. R-S-Glutathione + H2O <=> R-S-Cysteinylglycine + L-Glutamate (R03916, EC 2.3.2.2). Catalysed by gamma-glutamyltranspeptidase / glutathione hydrolase: YPK_3269.
  R-S-Cysteinylglycine => S-Substituted L-cysteine + Glycine. R-S-Cysteinylglycine + H2O <=> S-Substituted L-cysteine + Glycine (R04951, EC 3.4.11.1, 3.4.11.2, 3.4.11.23, 3.4.13.-). Catalysed by leucyl aminopeptidase: YPK_3679; aminopeptidase N: YPK_2645; dipeptidase D: YPK_3295; PepB aminopeptidase: YPK_1284.
  Glutathione => Glutathione disulfide. 2 Glutathione + ROOH <=> Glutathione disulfide + H2O + ROH (R12578, EC 1.11.1.27). Catalysed by glutathione-dependent peroxiredoxin: YPK_4080.
  NADP+ => NADPH. Isocitrate + NADP+ <=> 2-Oxoglutarate + CO2 + NADPH + H+ (R00267, EC 1.1.1.42). Catalysed by isocitrate dehydrogenase: YPK_1723.
  NADP+ => NADPH. 6-Phospho-D-gluconate + NADP+ <=> D-Ribulose 5-phosphate + CO2 + NADPH + H+ (R01528, EC 1.1.1.44). Catalysed by 6-phosphogluconate dehydrogenase: YPK_2535.
  NADP+ => NADPH. beta-D-Glucose 6-phosphate + NADP+ <=> D-Glucono-1,5-lactone 6-phosphate + NADPH + H+ (R02736, EC 1.1.1.363, 1.1.1.49). Catalysed by glucose-6-phosphate 1-dehydrogenase: YPK_2134.
  L-Ornithine => Putrescine. L-Ornithine <=> Putrescine + CO2 (R00670, EC 4.1.1.17). Catalysed by ornithine decarboxylase: YPK_0811.
  Putrescine => Spermidine. S-Adenosylmethioninamine + Putrescine <=> 5'-Methylthioadenosine + Spermidine (R01920, EC 2.5.1.16). Catalysed by spermidine synthase: YPK_3482.
  Cadaverine => Aminopropylcadaverine. S-Adenosylmethioninamine + Cadaverine <=> 5'-Methylthioadenosine + Aminopropylcadaverine (R08359, EC 2.5.1.16). Catalysed by spermidine synthase: YPK_3482.

Modules complete in this genome:
  Glutathione biosynthesis, glutamate => glutathione (M00118)
